Pentose and glucuronate interconversions in Rattus norvegicus
Subsystem of Path2Models BMID000000140404, a genome-scale metabolic model of Rattus norvegicus. It holds 13 reactions and 34 genes.
The model assigns no subsystems; reactions are grouped by the KEGG pathway of their KEGG reaction, so a group may be only a fragment of its pathway. Arrows are two-way because the pipeline did not curate directions.

1. D-Ribulose-5-phosphate 3-epimerase, EC 5.1.3.1
   D-xylulose 5-phosphate(2-) <=> D-ribulose 5-phosphate(2-)  (intracellular)
   Genes: Rpe

2. beta-D-glucuronoside glucuronosohydrolase, EC 3.2.1.31
   acceptor beta-D-glucuronoside + H2O <=> D-glucopyranuronate + a primary alcohol  (intracellular)
   Genes: Gusb or Kl

3. UDPglucuronate beta-D-glucuronosyltransferase (acceptor-unspecific), EC 2.4.1.17
   acceptor beta-D-glucuronoside + UDP <=> a primary alcohol + UDP-alpha-D-glucuronate(3-)  (intracellular)
   Genes: Ugt1a6a or Ugt1a7c or Ugt1a1 or Ugt2b or Ugt2b15 or Ugt2b1 or Ugt2b7 or Ugt2a3 or Ugt2b37 or Ugt1a8 or Ugt2b34 or Ugt1a2 or Ugt1a3 or Ugt1a9 or Ugt2b34l1 or Ugt1a5 or Ugt2a1 or Ugt2b35

4. UDP-glucose:NAD+ 6-oxidoreductase, EC 1.1.1.22
   H2O + UDP-D-glucose(2-) + 2 NAD(+) <=> 3 H(+) + 2 NADH(2-) + UDP-alpha-D-glucuronate(3-)  (intracellular)
   Genes: Ugdh

5. L-Arabitol:NAD+ 1-oxidoreductase, EC 1.1.1.21
   H(+) + NADH(2-) + L-arabinopyranose <=> NAD(+) + L-arabinitol  (intracellular)
   Genes: Akr1b7 or Akr1b1 or Akr1b15 or Akr1b10

6. L-Arabitol:NADP+ 1-oxidoreductase, EC 1.1.1.21
   H(+) + L-arabinopyranose + NADPH <=> NADP(+) + L-arabinitol  (intracellular)
   Genes: Akr1b7 or Akr1b1 or Akr1b15 or Akr1b10

7. Xylitol:NADP+ 4-oxidoreductase (L-xylulose-forming), EC 1.1.1.10
   H(+) + NADPH + L-Xylulose <=> NADP(+) + xylitol  (intracellular)
   Genes: Dcxr

8. xylitol:NADP+ oxidoreductase, EC 1.1.1.21, 1.1.1.307
   H(+) + D-xylose + NADPH <=> NADP(+) + xylitol  (intracellular)
   Genes: Akr1b7 or Akr1b1 or Akr1b15 or Akr1b10

9. D-xylose:NADP+ 1-oxidoreductase, EC 1.1.1.179, 1.1.1.47, 1.3.1.20
   H(+) + D-xylono-1,5-lactone + NADPH <=> D-xylose + NADP(+)  (intracellular)
   Genes: Dhdh

10. 2,5-dioxopentanoate:NADP+ 5-oxidoreductase, EC 1.2.1.-, 1.2.1.26, 1.2.1.3
   H2O + NADP(+) + 2,5-dioxopentanoate <=> 2 H(+) + 2-oxoglutarate + NADPH  (intracellular)
   Genes: Aldh2 or Aldh1b1 or Aldh3a2

11. L-Gulonate:NAD+ 3-oxidoreductase, EC 1.1.1.45
   L-gulonate + NAD(+) <=> H(+) + NADH(2-) + 3-dehydro-L-gulonate  (intracellular)
   Genes: Cryl1

12. ATP:D-xylulose 5-phosphotransferase, EC 2.7.1.17
   H(+) + D-xylulose 5-phosphate(2-) + ADP <=> ATP + D-Xylulose  (intracellular)
   Genes: Xylb

13. UTP:alpha-D-glucose-1-phosphate uridylyltransferase, EC 2.7.7.9
   H(+) + diphosphate(3-) + UDP-D-glucose(2-) <=> H(+) + UTP (3-) + alpha-D-glucose 1-phosphate(2-)  (intracellular)
   Genes: Ugp2